One subsystem of AGORA2 Streptococcus mutans GS 5, a genome-scale metabolic model of Streptococcus mutans GS 5, version 2.01: 8 reactions and 9 genes.

- L-alanine ⇌ D-alanine in the cytosol. Alanine Racemase (EC 5.1.1.1), encoded by 1198676.3.1670.peg. Rhea 20252; KEGG R00401; MetaNetX MNXR95693.
- 2 D-alanine + ATP → ADP + D-Alanyl-D-alanine + H+ + phosphate in the cytosol. D-alanine--D-alanine ligase (EC 6.3.2.4), no gene assigned. MetaNetX MNXR614.
- N-acetyl-L-aspartate(2-) + H2O → Acetate + L-aspartate in the cytosol. N-Acetyl-L-Aspartate Amidohydrolase (EC 3.5.1.15), encoded by SMUGS5_RS08260. MetaNetX MNXR101806.
- L-aspartate + ATP + L-citrulline → AMP + N(omega)-(L-Arginino)succinate + H+ + Diphosphate in the cytosol. Argininosuccinate Synthase (EC 6.3.4.5), encoded by 1198676.3.270_23.peg. Rhea 10935; KEGG R01954; MetaNetX MNXR95949.
- N(omega)-(L-Arginino)succinate ⇌ L-arginine + Fumarate in the cytosol. Argininosuccinate Lyase (EC 4.3.2.1), encoded by 1198676.3.271_26.peg or 1198676.3.51_25.peg. Rhea 24023; KEGG R01086; MetaNetX MNXR95948.
- L-aspartate + ATP + L-glutamine + H2O → AMP + L-asparagine + L-glutamate + H+ + Diphosphate in the cytosol. Asparagine Synthase (Glutamine-Hydrolysing) (EC 6.3.5.4), no gene assigned. Rhea 12231; KEGG R00578; MetaNetX MNXR96059.
- L-asparagine + H2O → L-aspartate + Ammonium in the cytosol. L-Asparagine Amidohydrolase / Cyanoamino Acid Metabolism / Nitrogen Metabolism Ec:3.5.1.1 Ec:3.5.1.38, encoded by 1198676.3.1667_15.peg. MetaNetX MNXR81754.
- 2-Oxoglutarate + L-aspartate ⇌ L-glutamate + Oxaloacetate in the cytosol. Aspartate Transaminase (EC 2.6.1.1), encoded by 1198676.3.1194.peg or 1198676.3.573.peg or 1198676.3.739.peg. Rhea 21827; KEGG R00355; MetaNetX MNXR96079.

Subsystem: Alanine and aspartate metabolism